Nucleotide Salvage Pathway in an organism or community that the file does not name
Subsystem of NP_bin_17_pep (JianfengLiu1/Biohydrogen_GEMs_iMeta), a genome-scale metabolic model of an organism or community that the file does not name. It holds 74 reactions and 32 genes.
The model file names no subsystems; reactions are grouped by the subsystem or pathway that their identifiers have in BiGG, VMH, KEGG or MetaCyc, so a group may be only a fragment of its pathway.

reaction | equation | compartment | EC | gene rule | PMID
2',3'-cyclic-nucleotide phosphodiesterase (AMP) (periplasm) | 2',3'-Cyclic AMP + H2O → 3 AMP + H+ | periplasm | 3.1.4.16 | NP_bin_17_GM001555 | -
3'-nucleotidase (AMP) (periplasm) | 3 AMP + H2O → Adenosine + Phosphate | periplasm | 3.1.3.6 | NP_bin_17_GM001555 | -
Adenylate kinase | AMP + ATP ⇌ 2 ADP | cytosol | 2.7.4.3 | NP_bin_17_GM000376 | -
Adentylate kinase (GTP) | AMP + GTP ⇌ ADP + GDP | cytosol | 2.7.4.10, 2.7.4.4 | NP_bin_17_GM000376 | -
Adenine phosphoribosyltransferase | Adenine + 5-Phospho-alpha-D-ribose 1-diphosphate → AMP + Diphosphate | cytosol | 2.4.2.7, 2.4.2.8 | NP_bin_17_GM000968 or NP_bin_17_GM001191 | -
ATP amine hydrolysis (spontaneous) | ATP + H2O + H+ → ITP + Ammonium | cytosol | 3.5.4.17, 3.5.4.18 | none (spontaneous) | -
Adentylate kinase (ITP) | AMP + ITP ⇌ ADP + IDP | cytosol | - | NP_bin_17_GM000376 | -
Nucleoside triphosphate pyrophosphorylase (itp) | H2O + ITP → H+ + IMP + Diphosphate | cytosol | 3.6.1.-, 3.6.1.8, 3.6.1.9 | NP_bin_17_GM000960 | -
Cytidylate kinase (CMP) | ATP + CMP ⇌ ADP + CDP | cytosol | 2.7.4.14, 2.7.4.25 | NP_bin_17_GM001909 | -
Pyruvate kinase(4) | CDP + H+ + Phosphoenolpyruvate → CTP + Pyruvate | cytosol | 2.7.1.40 | NP_bin_17_GM001739 | -
Nucleoside-triphosphatase (CTP) | CTP + H2O → CDP + H+ + Phosphate | cytosol | 3.6.1.15, 3.6.1.5 | NP_bin_17_GM001374 | -
Ribonucleoside-diphosphate reductase (CDP) | CDP + Reduced thioredoxin → DCDP + H2O + Oxidized thioredoxin | cytosol | 1.17.4.1 | NP_bin_17_GM000565 | -
Cytidylate kinase (dCMP) | ATP + DCMP ⇌ ADP + DCDP | cytosol | 2.7.4.13, 2.7.4.14, 2.7.4.25 | NP_bin_17_GM001909 | -
Nucleoside triphosphate pyrophosphorylase (ctp) | CTP + H2O → CMP + H+ + Diphosphate | cytosol | 3.6.1.65, 3.6.1.8, 3.6.1.9 | NP_bin_17_GM000960 | -
Ribonucleoside triphosphate reductase  CTP | CTP + Reduced thioredoxin → DCTP + H2O + Oxidized thioredoxin | cytosol | 1.17.4.2 | NP_bin_17_GM001732 | -
DCTP deaminase | DCTP + H2O + H+ → DUTP + Ammonium | cytosol | 3.5.4.13 | NP_bin_17_GM000181 | -
DUTP diphosphatase | DUTP + H2O → DUMP + H+ + Diphosphate | cytosol | 3.6.1.-, 3.6.1.23, 3.6.1.9 | NP_bin_17_GM000662 | -
5'-nucleotidase (dUMP) | DUMP + H2O → Deoxyuridine + Phosphate | cytosol | 3.1.3.5, 3.1.3.89 | NP_bin_17_GM000160 or NP_bin_17_GM001362 or NP_bin_17_GM001555 | -
Deoxyuridine kinase (ATP:Deoxyuridine) | ATP + Deoxyuridine → ADP + DUMP + H+ | cytosol | 2.7.1.145, 2.7.1.21 | NP_bin_17_GM001605 | -
Thymidylate synthase | DUMP + 5,10-Methylenetetrahydrofolate → 7,8-Dihydrofolate + DTMP | cytosol | 2.1.1.45 | NP_bin_17_GM001733 | -
DTMP kinase | ATP + DTMP ⇌ ADP + DTDP | cytosol | 2.7.4.12, 2.7.4.13, 2.7.4.9 | - | -
5'-nucleotidase (dTMP) | DTMP + H2O → Phosphate + Thymidine | cytosol | 3.1.3.35, 3.1.3.5, 3.1.3.89 | NP_bin_17_GM000160 or NP_bin_17_GM001362 or NP_bin_17_GM001555 | -
Thymidine kinase (ATP:thymidine) | ATP + Thymidine → ADP + DTMP + H+ | cytosol | 2.7.1.145, 2.7.1.21 | NP_bin_17_GM001605 | -
Thymidine phosphorylase | Phosphate + Thymidine ⇌ 2-Deoxy-D-ribose 1-phosphate + Thymine | cytosol | 2.4.2.2, 2.4.2.4 | NP_bin_17_GM001929 | -
Deoxyuridine phosphorylase | Deoxyuridine + Phosphate ⇌ 2-Deoxy-D-ribose 1-phosphate + Uracil | cytosol | 2.4.2.1, 2.4.2.2, 2.4.2.3, 2.4.2.4 | NP_bin_17_GM001929 | -
Pyrimidine-nucleoside phosphorylase (uracil) | Phosphate + Uridine ⇌ Alpha-D-Ribose 1-phosphate + Uracil | cytosol | 2.4.2.2, 2.4.2.3 | NP_bin_17_GM001929 | -
Uracil phosphoribosyltransferase | 5-Phospho-alpha-D-ribose 1-diphosphate + Uracil → Diphosphate + UMP | cytosol | 2.4.2.9 | NP_bin_17_GM001215 | -
5'-nucleotidase (UMP) | H2O + UMP → Phosphate + Uridine | cytosol | 3.1.3.5 | NP_bin_17_GM001362 or NP_bin_17_GM001555 | -
Uridine kinase  ATPUridine | ATP + Uridine → ADP + H+ + UMP | cytosol | 2.7.1.213, 2.7.1.48 | NP_bin_17_GM000083 or NP_bin_17_GM000684 | -
UMP kinase | ATP + UMP ⇌ ADP + UDP | cytosol | 2.7.4.14, 2.7.4.22, 2.7.4.4 | NP_bin_17_GM000411 or NP_bin_17_GM001909 | -
Uridine kinase (GTP:Uridine) | GTP + Uridine → GDP + H+ + UMP | cytosol | 2.7.1.48 | NP_bin_17_GM000083 or NP_bin_17_GM000684 | -
Uridylate kinase (dUMP) | ATP + DUMP ⇌ ADP + DUDP | cytosol | 2.7.4.13, 2.7.4.4, 2.7.4.9 | NP_bin_17_GM000411 or NP_bin_17_GM001909 | -
Nucleoside triphosphate pyrophosphorylase (dctp) | DCTP + H2O → DCMP + H+ + Diphosphate | cytosol | 3.6.1.12, 3.6.1.65, 3.6.1.9 | NP_bin_17_GM000960 | -
5'-nucleotidase (dCMP) | DCMP + H2O → Deoxycytidine + Phosphate | cytosol | 3.1.3.5, 3.1.3.89 | NP_bin_17_GM000160 or NP_bin_17_GM001555 | -
Deoxycytidine deaminase | Deoxycytidine + H2O + H+ → Deoxyuridine + Ammonium | cytosol | 3.5.4.5 | NP_bin_17_GM000181 or NP_bin_17_GM001561 | -
Diguanylate cyclase | 2 GTP → Cyclic diguanosine monophosphate + 2 Diphosphate | cytosol | - | NP_bin_17_GM001121 or NP_bin_17_GM001358 or NP_bin_17_GM001705 | -
GTP amine hydrolysis (spontaneous) | GTP + H2O + H+ → Ammonium + XTP | cytosol | - | none (spontaneous) | -
Nucleoside triphosphate pyrophosphorylase (xtp) | H2O + XTP → H+ + Diphosphate + Xanthosine 5'-phosphate | cytosol | 3.6.1.-, 3.6.1.66 | NP_bin_17_GM001374 | -
5'-nucleotidase (XMP) | H2O + Xanthosine 5'-phosphate → Phosphate + Xanthosine | cytosol | 3.1.3.5 | NP_bin_17_GM001555 | -
Guanine phosphoribosyltransferase | Guanine + 5-Phospho-alpha-D-ribose 1-diphosphate → GMP + Diphosphate | cytosol | 2.4.2.22, 2.4.2.7, 2.4.2.8 | NP_bin_17_GM000968 or NP_bin_17_GM001191 | -
Guanylate kinase (GMP:ATP) | ATP + GMP ⇌ ADP + GDP | cytosol | 2.7.4.8 | - | -
5'-nucleotidase (GMP) | GMP + H2O → Guanosine + Phosphate | cytosol | 3.1.3.5 | NP_bin_17_GM001555 | -
Hypoxanthine phosphoribosyltransferase (Hypoxanthine) | Hypoxanthine + 5-Phospho-alpha-D-ribose 1-diphosphate → IMP + Diphosphate | cytosol | 2.4.2.8 | NP_bin_17_GM000968 | -
Linear diguanylate phosphodiesterase | 5-Phosphoguanylyl(3->5)guanosine + H2O → 2 GMP + H+ | cytosol | - | - | -
Nicotinate-nucleotide adenylyltransferase | ATP + H+ + Nicotinate D-ribonucleotide ⇌ Deamino-NAD+ + Diphosphate | cytosol | 2.7.7.1, 2.7.7.18 | NP_bin_17_GM000238 | -
5'-nucleotidase (CMP) | CMP + H2O → Cytidine + Phosphate | cytosol | 3.1.3.5, 3.1.3.91 | NP_bin_17_GM001555 | -
Cytidine deaminase | Cytidine + H2O + H+ → Ammonium + Uridine | cytosol | 3.5.4.5 | NP_bin_17_GM001561 | -
ATP:cytidine 5'-phosphotransferase | ATP + Cytidine → ADP + CMP + H+ | cytosol | 2.7.1.213, 2.7.1.48 | NP_bin_17_GM000083 or NP_bin_17_GM000684 | -
Cytidine kinase (GTP) | Cytidine + GTP → CMP + GDP + H+ | cytosol | 2.7.1.213, 2.7.1.48 | NP_bin_17_GM000083 or NP_bin_17_GM000684 | -
5'-nucleotidase (AMP) | AMP + H2O → Adenosine + Phosphate | cytosol | 3.1.3.5 | NP_bin_17_GM001555 | -
Adenosine kinase | Adenosine + ATP → ADP + AMP + H+ | cytosol | 2.7.1.20, 2.7.1.74 | NP_bin_17_GM000376 | -
Nucleoside-triphosphatase (GTP) | GTP + H2O → GDP + H+ + Phosphate | cytosol | 3.6.1.15, 3.6.1.5, 3.6.5.1, 3.6.5.2, 3.6.5.3, 3.6.5.4, 3.6.5.5, 3.6.5.6 | NP_bin_17_GM000393 or NP_bin_17_GM001731 or (NP_bin_17_GM000391 and NP_bin_17_GM000393 and NP_bin_17_GM000930) | -
Nucleoside triphosphate pyrophosphorylase (gtp) | GTP + H2O → GMP + H+ + Diphosphate | cytosol | 3.6.1.-, 3.6.1.8, 3.6.1.9 | NP_bin_17_GM000960 | -
Nucleoside triphosphate pyrophosphorylase (atp) | ATP + H2O → AMP + H+ + Diphosphate | cytosol | 3.6.1.8, 3.6.1.9 | NP_bin_17_GM000960 | -
Nucleoside triphosphate pyrophosphorylase (dttp) | DTTP + H2O → DTMP + H+ + Diphosphate | cytosol | 3.6.1.19, 3.6.1.9 | NP_bin_17_GM000401 or NP_bin_17_GM000960 | -
Pyruvate kinase(2) | H+ + Phosphoenolpyruvate + UDP → Pyruvate + UTP | cytosol | 2.7.1.40 | NP_bin_17_GM001739 | -
Nucleoside triphosphate pyrophosphorylase (utp) | H2O + UTP → H+ + Diphosphate + UMP | cytosol | 3.6.1.8, 3.6.1.9 | NP_bin_17_GM000401 or NP_bin_17_GM000960 | -
Ribonucleoside triphosphate reductase  UTP | Reduced thioredoxin + UTP → DUTP + H2O + Oxidized thioredoxin | cytosol | 1.17.4.2 | NP_bin_17_GM001732 | -
Pyruvate kinase(3) | GDP + H+ + Phosphoenolpyruvate → GTP + Pyruvate | cytosol | 2.7.1.40 | NP_bin_17_GM001739 | -
Ribonucleoside-diphosphate reductase (ADP) | ADP + Reduced thioredoxin → DADP + H2O + Oxidized thioredoxin | cytosol | 1.17.4.1 | NP_bin_17_GM000565 | -
Deoxyadenylate kinase | ATP + DAMP ⇌ ADP + DADP | cytosol | 2.7.4.11, 2.7.4.13, 2.7.4.3 | NP_bin_17_GM000376 | -
Ribonucleoside-diphosphate reductase (GDP) | GDP + Reduced thioredoxin → DGDP + H2O + Oxidized thioredoxin | cytosol | 1.17.4.1 | NP_bin_17_GM000565 | -
Ribonucleoside-diphosphate reductase (UDP) | Reduced thioredoxin + UDP → DUDP + H2O + Oxidized thioredoxin | cytosol | 1.17.4.1 | NP_bin_17_GM000565 | -
Ribonucleoside triphosphate reductase  ATP | ATP + Reduced thioredoxin → DATP + H2O + Oxidized thioredoxin | cytosol | 1.17.4.2 | NP_bin_17_GM001732 | -
DATP amine hydrolysis (spontaneous) | DATP + H2O + H+ → DITP(4-) + Ammonium | cytosol | - | none (spontaneous) | -
Nucleoside triphosphate pyrophosphorylase (ditp) | DITP(4-) + H2O → DIMP C10H12N4O7P + H+ + Diphosphate | cytosol | 3.6.1.-, 3.6.1.66 | NP_bin_17_GM000960 or NP_bin_17_GM001374 | -
5'-nucleotidase (dIMP) | DIMP C10H12N4O7P + H2O → Deoxyinosine + Phosphate | cytosol | - | NP_bin_17_GM000160 | -
Nucleoside triphosphate pyrophosphorylase (datp) | DATP + H2O → DAMP + H+ + Diphosphate | cytosol | 3.6.1.19, 3.6.1.9 | NP_bin_17_GM000960 | -
5'-nucleotidase (dAMP) | DAMP + H2O → Deoxyadenosine + Phosphate | cytosol | 3.1.3.5, 3.1.3.89 | NP_bin_17_GM000160 or NP_bin_17_GM001555 | -
Ribonucleoside triphosphate reductase  GTP | GTP + Reduced thioredoxin → DGTP + H2O + Oxidized thioredoxin | cytosol | 1.17.4.2 | NP_bin_17_GM001732 | -
Nucleoside triphosphate pyrophosphorylase (dgtp) | DGTP + H2O → DGMP + H+ + Diphosphate | cytosol | 3.6.1.-, 3.6.1.19, 3.6.1.9 | NP_bin_17_GM000960 | -
5'-nucleotidase (dGMP) | DGMP + H2O → Deoxyguanosine + Phosphate | cytosol | 3.1.3.5, 3.1.3.89 | NP_bin_17_GM000160 or NP_bin_17_GM001555 | -
Nucleoside triphosphate tripolyhydrolase | DGTP + H2O → Deoxyguanosine + Inorganic triphosphate | cytosol | 3.1.5.1 | NP_bin_17_GM001154 | -
Xanthine phosphoribosyltransferase | 5-Phospho-alpha-D-ribose 1-diphosphate + Xanthine → Diphosphate + Xanthosine 5'-phosphate | cytosol | 2.4.2.22, 2.4.2.8 | NP_bin_17_GM000968 | -